Transport, periplasmatic in Salmonella enterica subsp enterica serovar Agona str 72 A 52 (part 2 of 2)
Subsystem of AGORA2 Salmonella enterica subsp enterica serovar Agona str 72 A 52, a genome-scale metabolic model of Salmonella enterica subsp enterica serovar Agona str 72 A 52, version 2.01. It holds 431 reactions.

214. glycerol-3-phosphate transport in via proton symport irreversible, periplasmatic (GLYC3Ptipp)
   Glycerol 3-phosphate [periplasm] + proton [periplasm] → Glycerol 3-phosphate [cytosol] + proton [cytosol]

215. Gly-Cys diffusion extracellular to periplasm (GLYCYStex)
   Gly-Cys [extracellular space] ⇌ Gly-Cys [periplasm]

216. Gly-Cys ABC transporter, periplasmatic (GLYCYSabcpp)
   ATP [cytosol] + Gly-Cys [periplasm] + Water [cytosol] → ADP [cytosol] + Gly-Cys [cytosol] + proton [cytosol] + hydrogenphosphate [cytosol]

217. Glycerol diffusion extracellular to periplasm (GLYCtex)
   Glycerol [extracellular space] ⇌ Glycerol [periplasm]

218. Glycerol Transport via Channel, periplasmatic (GLYCtpp)
   Glycerol [cytosol] ⇌ Glycerol [periplasm]

219. Glycyl-L-glutamine diffusion extracellular to periplasm (GLYGLNtex)
   Glycyl-L-glutamine [extracellular space] ⇌ Glycyl-L-glutamine [periplasm]

220. Glycyl-L-glutamine transport via ABC system, periplasmatic (GLYGLNabcpp)
   ATP [cytosol] + Glycyl-L-glutamine [periplasm] + Water [cytosol] → ADP [cytosol] + Glycyl-L-glutamine [cytosol] + proton [cytosol] + hydrogenphosphate [cytosol]

221. Glycyl-L-glutamate diffusion extracellular to periplasm (GLYGLUtex)
   Glycyl-L-glutamate [extracellular space] ⇌ Glycyl-L-glutamate [periplasm]

222. Glycyl-L-glutamate transport via ABC system, periplasmatic (GLYGLUabcpp)
   ATP [cytosol] + Glycyl-L-glutamate [periplasm] + Water [cytosol] → ADP [cytosol] + Glycyl-L-glutamate [cytosol] + proton [cytosol] + hydrogenphosphate [cytosol]

223. Glycylleucine diffusion extracellular to periplasm (GLYLEUtex)
   Glycylleucine [extracellular space] ⇌ Glycylleucine [periplasm]

224. Transport of Glycylleucine by the Apical Pept1 Amino Acid Transporters, periplasmatic (GLYLEUPEPT1tcpp)
   Glycylleucine [periplasm] + proton [periplasm] → Glycylleucine [cytosol] + proton [cytosol]

225. Glycyl-L-methionine diffusion extracellular to periplasm (GLYMETtex)
   Glycyl-L-methionine [extracellular space] ⇌ Glycyl-L-methionine [periplasm]

226. Glycyl-L-methionine transport via ABC system, periplasmatic (GLYMETabcpp)
   ATP [cytosol] + Glycyl-L-methionine [periplasm] + Water [cytosol] → ADP [cytosol] + Glycyl-L-methionine [cytosol] + proton [cytosol] + hydrogenphosphate [cytosol]

227. Glycylphenylalanine diffusion extracellular to periplasm (GLYPHEtex)
   Glycylphenylalanine [extracellular space] ⇌ Glycylphenylalanine [periplasm]

228. Glycyl-L-phenylalanine transport via ABC system, periplasmatic (GLYPHEabcpp)
   ATP [cytosol] + Glycylphenylalanine [periplasm] + Water [cytosol] → ADP [cytosol] + Glycylphenylalanine [cytosol] + proton [cytosol] + hydrogenphosphate [cytosol]

229. Glycylproline diffusion extracellular to periplasm (GLYPROtex)
   Glycylproline [extracellular space] ⇌ Glycylproline [periplasm]

230. Glycyl-L-proline transport via ABC system, periplasmatic (GLYPROabcpp)
   ATP [cytosol] + Glycylproline [periplasm] + Water [cytosol] → ADP [cytosol] + Glycylproline [cytosol] + proton [cytosol] + hydrogenphosphate [cytosol]

231. Glycyl-L-tyrosine diffusion extracellular to periplasm (GLYTYRtex)
   Glycyl-L-tyrosine [extracellular space] ⇌ Glycyl-L-tyrosine [periplasm]

232. Glycyl-L-tyrosine transport via ABC system, periplasmatic (GLYTYRabcpp)
   ATP [cytosol] + Glycyl-L-tyrosine [periplasm] + Water [cytosol] → ADP [cytosol] + Glycyl-L-tyrosine [cytosol] + proton [cytosol] + hydrogenphosphate [cytosol]

233. Glycine diffusion extracellular to periplasm (GLYtex)
   Glycine [extracellular space] ⇌ Glycine [periplasm]

234. Glycine Reversible Transport via Proton Symport, periplasmatic (GLYt2rpp)
   Glycine [periplasm] + proton [periplasm] ⇌ Glycine [cytosol] + proton [cytosol]

235. Guanosine diffusion extracellular to periplasm (GSNtex)
   Guanosine [extracellular space] ⇌ Guanosine [periplasm]

236. Guanosine Transport in via Proton Symport Reversible, periplasmatic (GSNt2rpp)
   Guanosine [periplasm] + proton [periplasm] ⇌ Guanosine [cytosol] + proton [cytosol]

237. Water diffusion extracellular to periplasm (H2Otex)
   Water [extracellular space] ⇌ Water [periplasm]

238. H2O Transport via Diffusion, periplasmatic (H2Otpp)
   Water [periplasm] ⇌ Water [cytosol]

239. Hydrogen sulfide diffusion extracellular to periplasm (H2Stex)
   Hydrogen sulfide [extracellular space] ⇌ Hydrogen sulfide [periplasm]

240. h2s transport (diffusion), periplasmatic (H2Stpp)
   Hydrogen sulfide [periplasm] ⇌ Hydrogen sulfide [cytosol]

241. Hexadecanoate (n-C16:0) diffusion extracellular to periplasm (HDCAtex)
   Hexadecanoate (n-C16:0) [extracellular space] ⇌ Hexadecanoate (n-C16:0) [periplasm]

242. Hexadecanoate transport via proton symport, periplasmatic (HDCAt2pp)
   proton [periplasm] + Hexadecanoate (n-C16:0) [periplasm] → proton [cytosol] + Hexadecanoate (n-C16:0) [cytosol]

243. Mercury (Hg+2) ABC transporter, periplasmatic (HG2abcpp)
   ATP [cytosol] + Water [cytosol] + Hg2+ [cytosol] → ADP [cytosol] + proton [cytosol] + Hg2+ [periplasm] + hydrogenphosphate [cytosol]

244. Hg2+ diffusion extracellular to periplasm (HG2tex)
   Hg2+ [extracellular space] ⇌ Hg2+ [periplasm]

245. L-histidine diffusion extracellular to periplasm (HIS_Ltex)
   L-histidine [extracellular space] ⇌ L-histidine [periplasm]

246. Transport of L-Histidine by Y+ Transporter, periplasmatic (HISCAT1pp)
   L-histidine [cytosol] ⇌ L-histidine [periplasm]

247. L-histidine transport via ABC system, periplasmatic (HISabcpp), EC 3.6.3.21
   ATP [cytosol] + Water [cytosol] + L-histidine [periplasm] → ADP [cytosol] + proton [cytosol] + L-histidine [cytosol] + hydrogenphosphate [cytosol]

248. L histidine transport in via proton symport, periplasmatic (HISt2pp)
   proton [periplasm] + L-histidine [periplasm] → proton [cytosol] + L-histidine [cytosol]

249. Hypoxanthine diffusion extracellular to periplasm (HXANtex)
   Hypoxanthine [extracellular space] ⇌ Hypoxanthine [periplasm]

250. Hypoxanthine transport irreversible, periplasmatic (HYXNtipp)
   Hypoxanthine [periplasm] → Hypoxanthine [cytosol]

251. proton diffusion extracellular to periplasm (Htex)
   proton [extracellular space] ⇌ proton [periplasm]

252. L-Idonate diffusion extracellular to periplasm (IDON_Ltex)
   L-Idonate [extracellular space] ⇌ L-Idonate [periplasm]

253. L-idonate transport via proton symport, reversible, periplasmatic (IDONt2rpp), EC 3.6.3
   proton [periplasm] + L-Idonate [periplasm] ⇌ proton [cytosol] + L-Idonate [cytosol]

254. L-isoleucine diffusion extracellular to periplasm (ILE_Ltex)
   L-isoleucine [extracellular space] ⇌ L-isoleucine [periplasm]

255. L-isoleucine transport via ABC system, periplasmatic (ILEabcpp)
   ATP [cytosol] + Water [cytosol] + L-isoleucine [periplasm] → ADP [cytosol] + proton [cytosol] + L-isoleucine [cytosol] + hydrogenphosphate [cytosol]

256. L-isoleucine reversible transport via proton symport, periplasmatic (ILEt2rpp)
   proton [periplasm] + L-isoleucine [periplasm] ⇌ proton [cytosol] + L-isoleucine [cytosol]

257. myo-inositol diffusion extracellular to periplasm (INOSTtex)
   myo-inositol [extracellular space] ⇌ myo-inositol [periplasm]

258. Transport of Inositol via Proton Symport, periplasmatic (INSTt2rpp)
   proton [periplasm] + myo-inositol [periplasm] ⇌ proton [cytosol] + myo-inositol [cytosol]

259. Inosine diffusion extracellular to periplasm (INStex)
   Inosine [extracellular space] ⇌ Inosine [periplasm]

260. Inosine Transport in via Proton Symport, Reversible, periplasmatic (INSt2pp)
   proton [periplasm] + Inosine [periplasm] ⇌ proton [cytosol] + Inosine [cytosol]

261. Isoniazid diffusion extracellular to periplasm (ISNZDtex)
   Isoniazid [extracellular space] ⇌ Isoniazid [periplasm]

262. Isoniazid permease, periplasmatic (ISNZDppp)
   Isoniazid [periplasm] ⇌ Isoniazid [cytosol]

263. potassium diffusion extracellular to periplasm (Ktex)
   potassium [extracellular space] ⇌ potassium [periplasm]

264. potassium transport via uniport reversible (facilitated diffusion), periplasmatic (Kt1rpp)
   potassium [periplasm] ⇌ potassium [cytosol]

265. potassium proton antiporter irreversible, periplasmatic (Kt3pp)
   proton [periplasm] + potassium [cytosol] → proton [cytosol] + potassium [periplasm]

266. D-lactate diffusion extracellular to periplasm (LAC_Dtex)
   D-lactate [extracellular space] ⇌ D-lactate [periplasm]

267. D-Lactate Transport via Proton Symport, periplasmatic (D_LACt2pp)
   proton [periplasm] + D-lactate [periplasm] ⇌ proton [cytosol] + D-lactate [cytosol]

268. L-lactate diffusion extracellular to periplasm (LAC_Ltex)
   L-lactate [extracellular space] ⇌ L-lactate [periplasm]

269. L-Lactate Reversible Transport via Proton Symport, periplasmatic (L_LACt2rpp)
   proton [periplasm] + L-lactate [periplasm] ⇌ proton [cytosol] + L-lactate [cytosol]

270. L-leucine diffusion extracellular to periplasm (LEU_Ltex)
   L-leucine [extracellular space] ⇌ L-leucine [periplasm]

271. L-leucine transport via ABC system, periplasmatic (LEUabcpp)
   ATP [cytosol] + Water [cytosol] + L-leucine [periplasm] → ADP [cytosol] + proton [cytosol] + L-leucine [cytosol] + hydrogenphosphate [cytosol]

272. L-leucine reversible transport via proton symport, periplasmatic (LEUt2rpp)
   proton [periplasm] + L-leucine [periplasm] ⇌ proton [cytosol] + L-leucine [cytosol]

273. Glycodeoxycholic Acid diffusion extracellular to periplasm (M01989tex)
   Glycodeoxycholic Acid [extracellular space] ⇌ Glycodeoxycholic Acid [periplasm]

274. Maltohexaose diffusion extracellular to periplasm (MALTHXtex)
   Maltohexaose [extracellular space] ⇌ Maltohexaose [periplasm]

275. maltohexaose transport via ABC system, periplasmatic (MALTHXabcpp)
   ATP [cytosol] + Water [cytosol] + Maltohexaose [periplasm] → ADP [cytosol] + proton [cytosol] + Maltohexaose [cytosol] + hydrogenphosphate [cytosol]

276. maltotriose diffusion extracellular to periplasm (MALTTRtex)
   maltotriose [extracellular space] ⇌ maltotriose [periplasm]

277. Maltotriose transport via ABC system, periplasmatic (MALTTRabcpp), EC 3.6.3
   ATP [cytosol] + Water [cytosol] + maltotriose [periplasm] → ADP [cytosol] + proton [cytosol] + maltotriose [cytosol] + hydrogenphosphate [cytosol]

278. Maltose diffusion extracellular to periplasm (MALTtex)
   Maltose [extracellular space] ⇌ Maltose [periplasm]

279. maltose transport via ABC system, periplasmatic (MALTabcpp), EC 3.6.3.19
   ATP [cytosol] + Water [cytosol] + Maltose [periplasm] → ADP [cytosol] + proton [cytosol] + Maltose [cytosol] + hydrogenphosphate [cytosol]

280. maltose transport via PEP:Pyr PTS, periplasmatic (MALTptspp)
   Maltose [periplasm] + Phosphoenolpyruvate [cytosol] → Maltose 6-phosphate [cytosol] + Pyruvate [cytosol]

281. (S)-malate(2-) diffusion extracellular to periplasm (MAL_Ltex)
   L-malate [extracellular space] ⇌ L-malate [periplasm]

282. na1[c]/malate symporter, periplasmatic (MALNAtpp)
   L-malate [periplasm] + Sodium [periplasm] ⇌ L-malate [cytosol] + Sodium [cytosol]

283. L-malate reversible transport via proton symport, periplasmatic (MALt2rpp)
   proton [periplasm] + L-malate [periplasm] ⇌ proton [cytosol] + L-malate [cytosol]

284. Malate transport via proton symport (2 H), periplasmatic (MALt2_2pp)
   2 proton [periplasm] + L-malate [periplasm] → 2 proton [cytosol] + L-malate [cytosol]

285. D-Mannose 6-phosphate diffusion extracellular to periplasm (MAN6Ptex)
   D-Mannose 6-phosphate [extracellular space] ⇌ D-Mannose 6-phosphate [periplasm]

286. Mannose-6-phosphate transport via phosphate antiport, periplasmatic (MAN6Pt6_2pp)
   D-Mannose 6-phosphate [periplasm] + 2 hydrogenphosphate [cytosol] → D-Mannose 6-phosphate [cytosol] + 2 hydrogenphosphate [periplasm]

287. mannotriose (beta-1,4) diffusion extracellular to periplasm (MANTRtex)
   mannotriose (beta-1,4) [extracellular space] ⇌ mannotriose (beta-1,4) [periplasm]

288. mannotriose transport via ABC transporter, periplasmatic (MANTRabcpp)
   ATP [cytosol] + Water [cytosol] + mannotriose (beta-1,4) [periplasm] → ADP [cytosol] + proton [cytosol] + mannotriose (beta-1,4) [cytosol] + hydrogenphosphate [cytosol]

289. D-Mannose diffusion extracellular to periplasm (MANtex)
   D-Mannose [extracellular space] ⇌ D-Mannose [periplasm]

290. mannose transport via ABC transporter, periplasmatic (MANabcpp)
   ATP [cytosol] + Water [cytosol] + D-Mannose [periplasm] → ADP [cytosol] + proton [cytosol] + D-Mannose [cytosol] + hydrogenphosphate [cytosol]

291. D-mannose transport via PEP:Pyr PTS, periplasmatic (MANptspp)
   D-Mannose [periplasm] + Phosphoenolpyruvate [cytosol] → D-Mannose 6-phosphate [cytosol] + Pyruvate [cytosol]

292. Melibiose diffusion extracellular to periplasm (MELIBtex)
   Melibiose [extracellular space] ⇌ Melibiose [periplasm]

293. melibiose transport via ABC system (import), periplasmatic (MELIBabcpp)
   ATP [cytosol] + Water [cytosol] + Melibiose [periplasm] → ADP [cytosol] + proton [cytosol] + Melibiose [cytosol] + hydrogenphosphate [cytosol]

294. Melibiose transport in via symport, reversible, periplasmatic (MELIBt2rpp)
   proton [periplasm] + Melibiose [periplasm] ⇌ proton [cytosol] + Melibiose [cytosol]

295. methanol diffusion extracellular to periplasm (MEOHtex)
   methanol [extracellular space] ⇌ methanol [periplasm]

296. Methanol Diffusion, periplasmatic (MEOHt2pp)
   methanol [periplasm] ⇌ methanol [cytosol]

297. L-methionyl-L-alanine diffusion extracellular to periplasm (METALAtex)
   L-methionyl-L-alanine [extracellular space] ⇌ L-methionyl-L-alanine [periplasm]

298. L-methionyl-L-alanine transport via ABC system, periplasmatic (METALAabcpp)
   ATP [cytosol] + Water [cytosol] + L-methionyl-L-alanine [periplasm] → ADP [cytosol] + proton [cytosol] + L-methionyl-L-alanine [cytosol] + hydrogenphosphate [cytosol]

299. L-methionine-R-sulfoxide diffusion extracellular to periplasm (METSOX_R_Ltex)
   L-methionine-R-sulfoxide [extracellular space] ⇌ L-methionine-R-sulfoxide [periplasm]

300. L-methionine R-oxide transport via ABC system, periplasmatic (METSOX2abcpp)
   ATP [cytosol] + Water [cytosol] + L-methionine-R-sulfoxide [periplasm] → ADP [cytosol] + proton [cytosol] + L-methionine-R-sulfoxide [cytosol] + hydrogenphosphate [cytosol]

301. L-Methionine Sulfoxide diffusion extracellular to periplasm (METSOX_S_Ltex)
   L-Methionine Sulfoxide [extracellular space] ⇌ L-Methionine Sulfoxide [periplasm]

302. L-methionine S-oxide transport via ABC system, periplasmatic (METSOX1abcpp)
   ATP [cytosol] + Water [cytosol] + L-Methionine Sulfoxide [periplasm] → ADP [cytosol] + proton [cytosol] + L-Methionine Sulfoxide [cytosol] + hydrogenphosphate [cytosol]

303. D-Methionine diffusion extracellular to periplasm (MET_Dtex)
   D-Methionine [extracellular space] ⇌ D-Methionine [periplasm]

304. D-methionine transport via ABC system, periplasmatic (METDabcpp)
   ATP [cytosol] + Water [cytosol] + D-Methionine [periplasm] → ADP [cytosol] + proton [cytosol] + D-Methionine [cytosol] + hydrogenphosphate [cytosol]

305. L-methionine diffusion extracellular to periplasm (MET_Ltex)
   L-methionine [extracellular space] ⇌ L-methionine [periplasm]

306. L-methionine transport via ABC system, periplasmatic (METabcpp)
   ATP [cytosol] + Water [cytosol] + L-methionine [periplasm] → ADP [cytosol] + proton [cytosol] + L-methionine [cytosol] + hydrogenphosphate [cytosol]

307. magnesium diffusion extracellular to periplasm (MG2tex)
   magnesium [extracellular space] ⇌ magnesium [periplasm]

308. magnesium transport via ABC system, periplasmatic (MG2abcpp)
   ATP [cytosol] + Water [cytosol] + magnesium [periplasm] → ADP [cytosol] + proton [cytosol] + magnesium [cytosol] + hydrogenphosphate [cytosol]

309. magnesium transport in/out via permease (no H+), periplasmatic (MGt5pp)
   magnesium [cytosol] ⇌ magnesium [periplasm]

310. Menaquinone Secretion/ Uptake (Menaquinone 8), periplasmatic (MK8tpp)
   Menaquinone 8 [cytosol] ⇌ Menaquinone 8 [periplasm]

311. Menaquinone 8 diffusion extracellular to periplasm (MQN8tex)
   Menaquinone 8 [extracellular space] ⇌ Menaquinone 8 [periplasm]

312. Mn2+ diffusion extracellular to periplasm (MN2tex)
   Mn2+ [extracellular space] ⇌ Mn2+ [periplasm]

313. manganese transport via ABC system, periplasmatic (MNabcpp)
   ATP [cytosol] + Water [cytosol] + Mn2+ [periplasm] → ADP [cytosol] + proton [cytosol] + Mn2+ [cytosol] + hydrogenphosphate [cytosol]

314. manganese transport in via proton symport, periplasmatic (MNt2pp)
   proton [periplasm] + Mn2+ [periplasm] → proton [cytosol] + Mn2+ [cytosol]

315. D-Mannitol diffusion extracellular to periplasm (MNLtex)
   D-Mannitol [extracellular space] ⇌ D-Mannitol [periplasm]

316. mannitol transport via PEP:Pyr PTS, periplasmatic (MNLptspp)
   D-Mannitol [periplasm] + Phosphoenolpyruvate [cytosol] → D-Mannitol 1-phosphate [cytosol] + Pyruvate [cytosol]

317. Sodium diffusion extracellular to periplasm (NA1tex)
   Sodium [extracellular space] ⇌ Sodium [periplasm]

318. sodium transport out via proton antiport, periplasmatic (NAt3pp)
   proton [periplasm] + Sodium [cytosol] → proton [cytosol] + Sodium [periplasm]

319. Nitrosochloramphenicol diffusion extracellular to periplasm (NCHLPHNCLtex)
   Nitrosochloramphenicol [extracellular space] ⇌ Nitrosochloramphenicol [periplasm]

320. Transport of Ammonium ion, periplasmatic (NH4tbpp)
   Ammonium [periplasm] ⇌ Ammonium [cytosol]

321. Ammonium diffusion extracellular to periplasm (NH4tex)
   Ammonium [extracellular space] ⇌ Ammonium [periplasm]

322. nickel diffusion extracellular to periplasm (NI2tex)
   nickel [extracellular space] ⇌ nickel [periplasm]

323. nickel transport via ABC system, periplasmatic (NIabcpp)
   ATP [cytosol] + Water [cytosol] + nickel [periplasm] → ADP [cytosol] + proton [cytosol] + nickel [cytosol] + hydrogenphosphate [cytosol]

324. NMN diffusion extracellular to periplasm (NMNtex)
   NMN [extracellular space] ⇌ NMN [periplasm]

325. NMN permease, periplasmatic (NMNPpp)
   NMN [periplasm] → NMN [cytosol]

326. Nitrite diffusion extracellular to periplasm (NO2tex)
   Nitrite [extracellular space] ⇌ Nitrite [periplasm]

327. nitrite transport in via proton symport, irreversible, periplasmatic (NO2t2pp)
   proton [periplasm] + Nitrite [periplasm] → proton [cytosol] + Nitrite [cytosol]

328. nitrate transport in via nitrite antiport, periplasmatic (NO3t7pp)
   Nitrite [cytosol] + Nitrate [periplasm] → Nitrite [periplasm] + Nitrate [cytosol]

329. Nitrate diffusion extracellular to periplasm (NO3tex)
   Nitrate [extracellular space] ⇌ Nitrate [periplasm]

330. nitrate transport in via proton symport, periplasmatic (NO3t2pp)
   proton [periplasm] + Nitrate [periplasm] → proton [cytosol] + Nitrate [cytosol]

331. Nitrazepam, Benzalin, Neozepam diffusion extracellular to periplasm (NZPtex)
   Nitrazepam, Benzalin, Neozepam [extracellular space] ⇌ Nitrazepam, Benzalin, Neozepam [periplasm]

332. O2 transport in via diffusion, periplasmatic (O2t5ipp)
   O2 [periplasm] → O2 [cytosol]

333. O2 diffusion extracellular to periplasm (O2tex)
   O2 [extracellular space] ⇌ O2 [periplasm]

334. Oxaloacetate diffusion extracellular to periplasm (OAAtex), EC 5.3.2.2
   Oxaloacetate [extracellular space] ⇌ Oxaloacetate [periplasm]

335. Oxaloacetate transport in via proton symport reversible, periplasmatic (OAAt2rpp)
   proton [periplasm] + Oxaloacetate [periplasm] ⇌ proton [cytosol] + Oxaloacetate [cytosol]

336. octadecanoate (n-C18:0) diffusion extracellular to periplasm (OCDCAtex)
   octadecanoate (n-C18:0) [extracellular space] ⇌ octadecanoate (n-C18:0) [periplasm]

337. Octadecanoate transport via proton symport, periplasmatic (OCDCAt2pp)
   proton [periplasm] + octadecanoate (n-C18:0) [periplasm] → proton [cytosol] + octadecanoate (n-C18:0) [cytosol]

338. Oxalate secretion by diffusion, periplasmatic (OXAtepp)
   oxalate(2-) [cytosol] → oxalate(2-) [periplasm]

339. oxalate(2-) diffusion extracellular to periplasm (OXAtex)
   oxalate(2-) [extracellular space] ⇌ oxalate(2-) [periplasm]

340. Lead diffusion extracellular to periplasm (PBtex)
   Lead [extracellular space] ⇌ Lead [periplasm]

341. Lead (Pb+2) ABC transporter, periplasmatic (PBtpp)
   ATP [cytosol] + Water [cytosol] + Lead [cytosol] → ADP [cytosol] + proton [cytosol] + Lead [periplasm] + hydrogenphosphate [cytosol]

342. p-Cresol diffusion extracellular to periplasm (PCRESOLtex)
   p-Cresol [extracellular space] ⇌ p-Cresol [periplasm]

343. p-cresol transport via proton symport, periplasmatic (PCRESOLt2rpp)
   proton [periplasm] + p-Cresol [periplasm] ⇌ proton [cytosol] + p-Cresol [cytosol]

344. Protoheme diffusion extracellular to periplasm (PHEMEtex)
   Protoheme [extracellular space] ⇌ Protoheme [periplasm]

345. Heme transport via ABC system, periplasmatic (HEMEtipp)
   ATP [cytosol] + Water [cytosol] + Protoheme [periplasm] → ADP [cytosol] + proton [cytosol] + Protoheme [cytosol] + hydrogenphosphate [cytosol]

346. L-phenylalanine diffusion extracellular to periplasm (PHE_Ltex)
   L-phenylalanine [extracellular space] ⇌ L-phenylalanine [periplasm]

347. L-phenylalanine transport via proton symport, periplasmatic (PHEt2pp)
   proton [periplasm] + L-phenylalanine [periplasm] → proton [cytosol] + L-phenylalanine [cytosol]

348. Transport of L-Phenylalanine  via Diffusion, periplasmatic (PHEtecpp)
   L-phenylalanine [periplasm] ⇌ L-phenylalanine [cytosol]

349. Pimelate diffusion extracellular to periplasm (PIMEtex)
   Pimelate [extracellular space] ⇌ Pimelate [periplasm]

350. pimelate transport via diffusion, reversible, periplasmatic (PIMEtrpp)
   Pimelate [periplasm] ⇌ Pimelate [cytosol]

351. phosphate transport via ABC system, periplasmatic (PIabcpp)
   ATP [cytosol] + Water [cytosol] + hydrogenphosphate [periplasm] → ADP [cytosol] + proton [cytosol] + 2 hydrogenphosphate [cytosol]

352. PIt7ir, periplasmatic (PIt7irpp)
   3 Sodium [periplasm] + hydrogenphosphate [periplasm] → 3 Sodium [cytosol] + hydrogenphosphate [cytosol]

353. hydrogenphosphate diffusion extracellular to periplasm (PItex)
   hydrogenphosphate [extracellular space] ⇌ hydrogenphosphate [periplasm]

354. (R)-Pantothenate diffusion extracellular to periplasm (PNTO_Rtex)
   (R)-Pantothenate [extracellular space] ⇌ (R)-Pantothenate [periplasm]

355. Pantothenate sodium symporter, periplasmatic (PNTOt4pp)
   Sodium [periplasm] + (R)-Pantothenate [periplasm] → Sodium [cytosol] + (R)-Pantothenate [cytosol]

356. Propionate transport via proton symport reversible, periplasmatic (PPAt2rpp)
   proton [cytosol] + Propionate [cytosol] ⇌ proton [periplasm] + Propionate [periplasm]

357. propionate diffusion extracellular to periplasm (PPAtex)
   Propionate [extracellular space] ⇌ Propionate [periplasm]

358. Phenylpropanoate diffusion extracellular to periplasm (PPPNtex)
   Phenylpropanoate [extracellular space] ⇌ Phenylpropanoate [periplasm]

359. 3-phenylpropionate transport via proton symport, reversible, periplasmatic (PPPNt2rpp)
   proton [periplasm] + Phenylpropanoate [periplasm] ⇌ proton [cytosol] + Phenylpropanoate [cytosol]

360. L-proline diffusion extracellular to periplasm (PRO_Ltex)
   L-proline [extracellular space] ⇌ L-proline [periplasm]

361. Transport of Proline via Pat4, periplasmatic (PROPAT4tepp)
   L-proline [periplasm] ⇌ L-proline [cytosol]

362. L-proline transport via ABC system, periplasmatic (PROabcpp)
   ATP [cytosol] + Water [cytosol] + L-proline [periplasm] → ADP [cytosol] + proton [cytosol] + hydrogenphosphate [cytosol] + L-proline [cytosol]

363. L proline transport in via proton symport, periplasmatic (PROt2pp)
   proton [periplasm] + L-proline [periplasm] → proton [cytosol] + L-proline [cytosol]

364. Na+/Proline-L Symporter, periplasmatic (PROt4pp)
   Sodium [periplasm] + L-proline [periplasm] → Sodium [cytosol] + L-proline [cytosol]

365. Putrescine diffusion extracellular to periplasm (PTRCtex)
   Putrescine [extracellular space] ⇌ Putrescine [periplasm]

366. Putrescine-ABC transport, periplasmatic (PTRCabcpp), EC 3.6.3.31
   ATP [cytosol] + Water [cytosol] + Putrescine [periplasm] → ADP [cytosol] + proton [cytosol] + hydrogenphosphate [cytosol] + Putrescine [cytosol]

367. putrescine transport in via proton symport, periplasmatic (PTRCt2pp)
   proton [periplasm] + Putrescine [periplasm] → proton [cytosol] + Putrescine [cytosol]

368. pyruvate diffusion extracellular to periplasm (PYRtex)
   Pyruvate [extracellular space] ⇌ Pyruvate [periplasm]

369. D-ribose diffusion extracellular to periplasm (RIB_Dtex)
   D-ribose [extracellular space] ⇌ D-ribose [periplasm]

370. D-ribose transport via ABC system, periplasmatic (RIBabcpp), EC 3.6.3.17
   ATP [cytosol] + Water [cytosol] + D-ribose [periplasm] → ADP [cytosol] + proton [cytosol] + hydrogenphosphate [cytosol] + D-ribose [cytosol]

371. D-ribose transport out via ABC system, periplasmatic (RIBABCtepp)
   ATP [cytosol] + Water [cytosol] + D-ribose [cytosol] → ADP [cytosol] + proton [cytosol] + hydrogenphosphate [cytosol] + D-ribose [periplasm]

372. L-Rhamnose diffusion extracellular to periplasm (RMNtex)
   L-Rhamnose [extracellular space] ⇌ L-Rhamnose [periplasm]

373. L-rhamnose transport via proton symport, periplasmatic (RMNt2pp)
   proton [periplasm] + L-Rhamnose [periplasm] ⇌ proton [cytosol] + L-Rhamnose [cytosol]

374. Salicin diffusion extracellular to periplasm (SALCNtex)
   Salicin [extracellular space] ⇌ Salicin [periplasm]

375. salicin transport via PEP:Pyr PTS, periplasmatic (SALCptspp)
   Phosphoenolpyruvate [cytosol] + Salicin [periplasm] → Pyruvate [cytosol] + Salicin 6-phosphate [cytosol]

376. D-glucitol diffusion extracellular to periplasm (SBT_Dtex)
   D-glucitol [extracellular space] ⇌ D-glucitol [periplasm]

377. D sorbitol transport via PEPPyr PTS, periplasmatic (SBTptspp)
   Phosphoenolpyruvate [cytosol] + D-glucitol [periplasm] → Pyruvate [cytosol] + D-Sorbitol 6-phosphate [cytosol]

378. D sorbitol transport in via proton symport, periplasmatic (SBTt6pp)
   proton [periplasm] + D-glucitol [periplasm] ⇌ proton [cytosol] + D-glucitol [cytosol]

379. selenite diffusion extracellular to periplasm (SELNItex)
   selenite [extracellular space] ⇌ selenite [periplasm]

380. selenate diffusion extracellular to periplasm (SELtex)
   selenate [extracellular space] ⇌ selenate [periplasm]

381. D-serine diffusion extracellular to periplasm (SER_Dtex)
   D-serine [extracellular space] ⇌ D-serine [periplasm]

382. d_Serine transport via proton symport, periplasmatic (DSERt2rpp)
   proton [periplasm] + D-serine [periplasm] ⇌ proton [cytosol] + D-serine [cytosol]

383. L-serine diffusion extracellular to periplasm (SER_Ltex)
   L-serine [extracellular space] ⇌ L-serine [periplasm]

384. Major Facilitator (Mfs) Tcdb:2.A.18.8.1, periplasmatic (r2471pp)
   proton [periplasm] + L-serine [periplasm] → proton [cytosol] + L-serine [cytosol]

385. Major Facilitator (Mfs) Tcdb:2.A.1.44.1, periplasmatic (r2526pp)
   L-serine [periplasm] ⇌ L-serine [cytosol]

386. Siroheme diffusion extracellular to periplasm (SHEMEtex)
   Siroheme [extracellular space] ⇌ Siroheme [periplasm]

387. Siroheme transport via ABC system, periplasmatic (SHEMEabcpp)
   ATP [cytosol] + Water [cytosol] + Siroheme [periplasm] → ADP [cytosol] + proton [cytosol] + hydrogenphosphate [cytosol] + Siroheme [cytosol]

388. sulfate diffusion extracellular to periplasm (SO4tex)
   sulfate [extracellular space] ⇌ sulfate [periplasm]

389. sulfate transport via ABC system, periplasmatic (SULabcpp), EC 3.6.3.25
   ATP [cytosol] + Water [cytosol] + sulfate [periplasm] → ADP [cytosol] + proton [cytosol] + hydrogenphosphate [cytosol] + sulfate [cytosol]

390. Spermidine diffusion extracellular to periplasm (SPMDtex)
   Spermidine [extracellular space] ⇌ Spermidine [periplasm]

391. spermidine transport via ABC system, periplasmatic (SPMDabcpp), EC 3.6.3.31
   ATP [cytosol] + Water [cytosol] + Spermidine [periplasm] → ADP [cytosol] + proton [cytosol] + hydrogenphosphate [cytosol] + Spermidine [cytosol]

392. Sucrose diffusion extracellular to periplasm (SUCRtex)
   Sucrose [extracellular space] ⇌ Sucrose [periplasm]

393. sucrose transport via PEP:Pyr PTS, periplasmatic (SUCptspp)
   Phosphoenolpyruvate [cytosol] + Sucrose [periplasm] → Pyruvate [cytosol] + Sucrose 6-phosphate [cytosol]

394. Taurine diffusion extracellular to periplasm (TAURtex)
   Taurine [extracellular space] ⇌ Taurine [periplasm]

395. Taurocholate diffusion extracellular to periplasm (TCHOLAtex)
   taurocholate [extracellular space] ⇌ taurocholate [periplasm]

396. taurochenodeoxycholate diffusion extracellular to periplasm (TDCHOLAtex)
   taurochenodeoxycholate [extracellular space] ⇌ taurochenodeoxycholate [periplasm]

397. Taurodeoxycholic acid diffusion extracellular to periplasm (TDECHOLAtex)
   Taurodeoxycholic acid [extracellular space] ⇌ Taurodeoxycholic acid [periplasm]

398. Thiamin diffusion extracellular to periplasm (THMtex)
   Thiamin [extracellular space] ⇌ Thiamin [periplasm]

399. thiamine transport via ABC system, periplasmatic (THMabcpp)
   ATP [cytosol] + Water [cytosol] + Thiamin [periplasm] → ADP [cytosol] + proton [cytosol] + hydrogenphosphate [cytosol] + Thiamin [cytosol]

400. L-threonine diffusion extracellular to periplasm (THR_Ltex)
   L-threonine [extracellular space] ⇌ L-threonine [periplasm]

401. L-threonine reversible transport via proton symport, periplasmatic (THRt2rpp)
   proton [periplasm] + L-threonine [periplasm] ⇌ proton [cytosol] + L-threonine [cytosol]

402. Thymidine diffusion extracellular to periplasm (THYMDtex)
   Thymidine [extracellular space] ⇌ Thymidine [periplasm]

403. Thymidine Transport in via Proton Symport Reversible, periplasmatic (THMDt2rpp)
   proton [periplasm] + Thymidine [periplasm] ⇌ proton [cytosol] + Thymidine [cytosol]

404. Trimethylamine N-oxide diffusion extracellular to periplasm (TMAOtex)
   Trimethylamine N-oxide [extracellular space] ⇌ Trimethylamine N-oxide [periplasm]

405. trimethylamine diffusion extracellular to periplasm (TMAtex)
   trimethylamine [extracellular space] ⇌ trimethylamine [periplasm]

406. Trehalose diffusion extracellular to periplasm (TREtex)
   Trehalose [extracellular space] ⇌ Trehalose [periplasm]

407. trehalose transport via PEP:Pyr PTS, periplasmatic (TREptspp), EC 2.7.1.69
   Phosphoenolpyruvate [cytosol] + Trehalose [periplasm] → Pyruvate [cytosol] + alpha,alpha-Trehalose 6-phosphate [cytosol]

408. L-tryptophan diffusion extracellular to periplasm (TRP_Ltex)
   L-tryptophan [extracellular space] ⇌ L-tryptophan [periplasm]

409. L-tryptophan reversible transport via proton symport, periplasmatic (TRPt2rpp)
   proton [periplasm] + L-tryptophan [periplasm] ⇌ proton [cytosol] + L-tryptophan [cytosol]

410. thiosulfate(2-) diffusion extracellular to periplasm (TSULtex)
   thiosulfate(2-) [extracellular space] ⇌ thiosulfate(2-) [periplasm]

411. thiosulfate transport via ABC system, periplasmatic (TSULabcpp), EC 3.6.3.25
   ATP [cytosol] + Water [cytosol] + thiosulfate(2-) [periplasm] → ADP [cytosol] + proton [cytosol] + hydrogenphosphate [cytosol] + thiosulfate(2-) [cytosol]

412. tetradecanoate (n-C14:0) diffusion extracellular to periplasm (TTDCAtex)
   tetradecanoate (n-C14:0) [extracellular space] ⇌ tetradecanoate (n-C14:0) [periplasm]

413. Tetradecanoate transport via proton symport, periplasmatic (TTDCAt2pp)
   proton [periplasm] + tetradecanoate (n-C14:0) [periplasm] → proton [cytosol] + tetradecanoate (n-C14:0) [cytosol]

414. L-tyrosine diffusion extracellular to periplasm (TYR_Ltex)
   L-tyrosine [extracellular space] ⇌ L-tyrosine [periplasm]

415. L-tyrosine reversible transport via proton symport, periplasmatic (TYRt2rpp)
   proton [periplasm] + L-tyrosine [periplasm] ⇌ proton [cytosol] + L-tyrosine [cytosol]

416. uracil diffusion extracellular to periplasm (URAtex)
   uracil [extracellular space] ⇌ uracil [periplasm]

417. uracil transport in via proton symport, periplasmatic (URAt2pp)
   proton [periplasm] + uracil [periplasm] → proton [cytosol] + uracil [cytosol]

418. Uridine diffusion extracellular to periplasm (URItex)
   Uridine [extracellular space] ⇌ Uridine [periplasm]

419. Uridine Transport in via Proton Symport Reversible, periplasmatic (URIt2rpp)
   proton [periplasm] + Uridine [periplasm] ⇌ proton [cytosol] + Uridine [cytosol]

420. L-valine diffusion extracellular to periplasm (VAL_Ltex)
   L-valine [extracellular space] ⇌ L-valine [periplasm]

421. L-valine transport via ABC system, periplasmatic (VALabcpp)
   ATP [cytosol] + Water [cytosol] + L-valine [periplasm] → ADP [cytosol] + proton [cytosol] + hydrogenphosphate [cytosol] + L-valine [cytosol]

422. L-valine reversible transport via proton symport, periplasmatic (VALt2rpp)
   proton [periplasm] + L-valine [periplasm] ⇌ proton [cytosol] + L-valine [cytosol]

423. Xanthine diffusion extracellular to periplasm (XANtex)
   Xanthine [extracellular space] ⇌ Xanthine [periplasm]

424. xanthine transport in via proton symport, periplasmatic (XANt2pp)
   proton [periplasm] + Xanthine [periplasm] → proton [cytosol] + Xanthine [cytosol]

425. xanthosine diffusion extracellular to periplasm (XTSNtex)
   xanthosine [extracellular space] ⇌ xanthosine [periplasm]

426. Xanthosine transport via proton symport (periplasm), periplasmatic (XTSNt2rpp)
   proton [periplasm] + xanthosine [periplasm] ⇌ proton [cytosol] + xanthosine [cytosol]

427. aldehydo-D-xylose diffusion extracellular to periplasm (XYL_Dtex)
   aldehydo-D-xylose [extracellular space] ⇌ aldehydo-D-xylose [periplasm]

428. D-xylose transport via ABC system, periplasmatic (XYLabcpp)
   ATP [cytosol] + Water [cytosol] + aldehydo-D-xylose [periplasm] → ADP [cytosol] + proton [cytosol] + hydrogenphosphate [cytosol] + aldehydo-D-xylose [cytosol]

429. D-Xylose Reversible Transport, periplasmatic (XYLtpp)
   aldehydo-D-xylose [periplasm] ⇌ aldehydo-D-xylose [cytosol]

430. Zinc diffusion extracellular to periplasm (ZN2tex)
   Zinc [extracellular space] ⇌ Zinc [periplasm]

431. zinc transport via ABC system, periplasmatic (ZNabcpp), EC 3.6.3.5
   ATP [cytosol] + Water [cytosol] + Zinc [periplasm] → ADP [cytosol] + proton [cytosol] + hydrogenphosphate [cytosol] + Zinc [cytosol]